Pathway: Metabolic pathways - Salvelinus fontinalis (brook trout) (part 8 of 13)
KEGG pathway sfon01100
Organism: Salvelinus fontinalis (brook trout) (Eukaryotes > Animals > Fishes > other Teleostei)
Derived from the reference map by orthology, which does not show that the pathway is active here.

## Further reactions
Phenylacetic acid <=> Phenylacetaldehyde. Phenylacetaldehyde + NAD+ + H2O <=> Phenylacetic acid + NADH + H+ (R02536, EC 1.2.1.5). Catalysed by aldehyde dehydrogenase (NAD(P)+): 129833596, 129833608, aldh3b4.
Phenylacetic acid <=> Phenylacetaldehyde. Phenylacetaldehyde + NADP+ + H2O <=> Phenylacetic acid + NADPH + H+ (R02537, EC 1.2.1.5). Catalysed by aldehyde dehydrogenase (NAD(P)+): 129833596, 129833608, aldh3b4.
3-Fumarylpyruvate <=> Fumarate + Pyruvate. 3-Fumarylpyruvate + H2O <=> Fumarate + Pyruvate (R01085, EC 3.7.1.5). Catalysed by acylpyruvate hydrolase: fahd1 (129844106).
Gentisate aldehyde <=> 2,5-Dihydroxybenzoate. 2,5-Dihydroxybenzoate + Hydrogen peroxide <=> Gentisate aldehyde + Oxygen + H2O (R02657, EC 1.2.3.1). Catalysed by aldehyde oxidase: aox6, aox5.
L-Phenylalanine <=> Phenethylamine. L-Phenylalanine <=> Phenethylamine + CO2 (R00699, EC 4.1.1.28). Catalysed by aromatic-L-amino-acid/L-tryptophan decarboxylase: 129837783, 129857586.
L-Phenylalanine <=> L-Tyrosine. Tetrahydrobiopterin + L-Phenylalanine + Oxygen <=> Dihydrobiopterin + L-Tyrosine + H2O (R01795, EC 1.14.16.1). Catalysed by phenylalanine-4-hydroxylase: 129838554, 129865016.
L-Tyrosine + 3,4-Dihydroxy-L-phenylalanine <=> Dopaquinone. 3,4-Dihydroxy-L-phenylalanine + L-Tyrosine + Oxygen <=> Dopaquinone + 3,4-Dihydroxy-L-phenylalanine + H2O (R02078, EC 1.14.18.1). Catalysed by tyrosinase: 129819818, 129830559, 129831720.
3-(4-Hydroxyphenyl)pyruvate <=> 2-Hydroxy-3-(4-hydroxyphenyl)propenoate (R03342, EC 5.3.2.1). Catalysed by phenylpyruvate tautomerase: 129827793, 129857939.
4-Hydroxyphenylacetaldehyde <=> 4-Hydroxyphenylacetate. 4-Hydroxyphenylacetaldehyde + NAD+ + H2O <=> 4-Hydroxyphenylacetate + NADH + H+ (R02695, EC 1.2.1.5). Catalysed by aldehyde dehydrogenase (NAD(P)+): 129833596, 129833608, aldh3b4.
4-Hydroxyphenylacetaldehyde <=> 4-Hydroxyphenylacetate. 4-Hydroxyphenylacetaldehyde + NADP+ + H2O <=> 4-Hydroxyphenylacetate + NADPH + H+ (R02697, EC 1.2.1.5). Catalysed by aldehyde dehydrogenase (NAD(P)+): 129833596, 129833608, aldh3b4.
Mandelonitrile <=> Prunasin. Prunasin + H2O <=> Mandelonitrile + D-Glucose (R02558, EC 3.2.1.21). Catalysed by beta-glucosidase: gba3 (129835208).
Prunasin <=> Amygdalin. Prunasin + D-Glucose <=> Amygdalin + H2O (R02985, EC 3.2.1.21). Catalysed by beta-glucosidase: gba3.
Quercetin <=> Isoquercitrin. Isoquercitrin + H2O <=> Quercetin + beta-D-Glucose (R13065, EC 3.2.1.21). Catalysed by beta-glucosidase: gba3.
4-Coumaryl alcohol <=> p-Hydroxyphenyl lignin (R04007, EC 1.11.1.7). Catalysed by peroxiredoxin 6: 129813788, prdx6 (129855339).
Coniferyl alcohol <=> Guaiacyl lignin (R02596, EC 1.11.1.7). Catalysed by peroxiredoxin 6: 129813788, prdx6.
Sinapyl alcohol <=> Syringyl lignin (R03919, EC 1.11.1.7). Catalysed by peroxiredoxin 6: 129813788, prdx6.
cis-Aconitate <=> Itaconate. cis-Aconitate <=> Itaconate + CO2 (R02243, EC 4.1.1.6). Catalysed by aconitate decarboxylase: acod1 (129817015), irg1l (129827236), 129864726.
Citrate <=> beta-Citryl-L-glutamate. ATP + Citrate + L-Glutamate <=> ADP + Orthophosphate + beta-Citryl-L-glutamate (R10677, EC 6.3.1.17). Catalysed by beta-citrylglutamate/N-acetylaspartylglutamate synthase: 129824174, 129830218.
3-Phospho-D-glyceroyl phosphate <=> 2,3-Bisphospho-D-glycerate (R01662, EC 5.4.2.4). Catalysed by bisphosphoglycerate/phosphoglycerate mutase: 129866674.
2,3-Bisphospho-D-glycerate <=> 3-Phospho-D-glycerate. 2,3-Bisphospho-D-glycerate + Protein histidine <=> 3-Phospho-D-glycerate + Protein N(tau)-phospho-L-histidine (R01516, EC 5.4.2.11). Catalysed by bisphosphoglycerate/phosphoglycerate mutase: 129866674.
2,3-Bisphospho-D-glycerate <=> 2-Phospho-D-glycerate. 2,3-Bisphospho-D-glycerate + H2O <=> 2-Phospho-D-glycerate + Orthophosphate (R09532, EC 3.1.3.80). Catalysed by multiple inositol-polyphosphate phosphatase / 2,3-bisphosphoglycerate 3-phosphatase: 129829119, 129836353.
D-Ribulose 5-phosphate <=> D-Ribulose. ATP + D-Ribulose <=> ADP + D-Ribulose 5-phosphate (R01526, EC 2.7.1.47). Catalysed by D-ribulokinase: fggy (129813787).
GTP <=> GMP. GTP + H2O <=> GMP + Diphosphate (R00426, EC 3.6.1.9). Catalysed by ectonucleotide pyrophosphatase/phosphodiesterase family member 1/3: enpp1, 129819777, 129824824.
GMP <=> GDP. GDP + H2O <=> GMP + Orthophosphate (R00328, EC 3.6.1.5, 3.6.1.6). Catalysed by apyrase: entpd8, 129837586, 129844203, 129857588, entpd1; ectonucleoside triphosphate diphosphohydrolase 5/6: 129811686, 129812911, 129817212, 129825363, 129836234, 129852158; soluble calcium-activated nucleotidase 1: cant1a (129833761), 129851225, 129851236; ectonucleoside triphosphate diphosphohydrolase 4: entpd4 (129853535).
GDP <=> GTP. GTP + H2O <=> GDP + Orthophosphate (R00335, EC 3.6.1.5). Catalysed by apyrase: entpd8, 129837586, 129844203, 129857588, entpd1.
Guanosine 3'-diphosphate 5'-triphosphate <=> Guanosine 3',5'-bis(diphosphate). Guanosine 3'-diphosphate 5'-triphosphate + H2O <=> Guanosine 3',5'-bis(diphosphate) + Orthophosphate (R03409, EC 3.6.1.11). Catalysed by exopolyphosphatase: 129819801, 129831184, 129856776, prune1 (129856945).
Guanosine 3',5'-bis(diphosphate) <=> GDP. Guanosine 3',5'-bis(diphosphate) + H2O <=> GDP + Diphosphate (R00336, EC 3.1.7.2). Catalysed by guanosine-3',5'-bis(diphosphate) 3'-pyrophosphohydrolase: 129850500, 129852775, 129853442.
GDP <=> GTP. GTP + Pyruvate <=> GDP + Phosphoenolpyruvate (R00430, EC 2.7.1.40). Catalysed by pyruvate kinase: 129834435, 129841913, 129852717, 129861906.
GTP <=> 3',5'-Cyclic GMP. GTP <=> 3',5'-Cyclic GMP + Diphosphate (R00434, EC 4.6.1.1, 4.6.1.2). Catalysed by guanylate cyclase, other: 129837946, 129857545, 129857914; adenylate cyclase 1: 129813986, 129823634, adcy1a (129869513); adenylate cyclase 2: 129820106, 129830925; adenylate cyclase 3: 129825202, 129837333, 129857805; adenylate cyclase 5: 129816599, 129821110; adenylate cyclase 6: 129829634, adcy6a (129830361), 129860518, 129861167; adenylate cyclase 7: 129834661, 129854461; adenylate cyclase 8: si:ch211-132f19.7 (129813237), adcy8 (129814455); adenylate cyclase 9: adcy9a (129851299); adenylate cyclase 10: 129840391; guanylate cyclase soluble subunit alpha: 129821872, 129832542, 129841286, gucy1a1 (129855764); guanylate cyclase soluble subunit beta: 129832456, 129840521, 129841377, 129855765, 129858861; heat-stable enterotoxin receptor: 129827298, 129828974, 129833918, 129861588; guanylate cyclase 2D/E: 129867792, 129868769; guanylate cyclase 2F: 129822324, 129831841, 129835807; atrial natriuretic peptide receptor 1: 129819820, 129831162, 129837448, 129857638; atrial natriuretic peptide receptor 2: 129818424, 129835545, 129863906, 129869347; guanylate cyclase 2G: gucy2g (129854986).
3',5'-Cyclic GMP <=> GMP. 3',5'-Cyclic GMP + H2O <=> GMP (R01234, EC 3.1.4.17, 3.1.4.35). Catalysed by rod cGMP-specific 3',5'-cyclic phosphodiesterase subunit alpha: 129829476; cGMP-inhibited 3',5'-cyclic phosphodiesterase B: 129834597, 129854404; dual 3',5'-cyclic-AMP and -GMP phosphodiesterase 11: 129821243, 129837598, 129837673; calcium/calmodulin-dependent 3',5'-cyclic nucleotide phosphodiesterase: 129815734, 129816545, 129820891, pde1ca (129822882), 129824574, 129851520; rod cGMP-specific 3',5'-cyclic phosphodiesterase subunit beta: 129813875, 129818698; cone cGMP-specific 3',5'-cyclic phosphodiesterase subunit alpha': 129828518, 129832196; retinal rod rhodopsin-sensitive cGMP 3',5'-cyclic phosphodiesterase subunit delta: 129855649, pde6d (129869387); retinal cone rhodopsin-sensitive cGMP 3',5'-cyclic phosphodiesterase subunit gamma: 129833920, pde6hb (129869256); high affinity cGMP-specific 3',5'-cyclic phosphodiesterase 9: 129816234, 129820858, si:dkey-219c10.4 (129821098), 129821796, 129832437, pde9ab (129868119); cGMP-specific 3',5'-cyclic phosphodiesterase: 129835068, 129864737; cGMP-dependent 3',5'-cyclic phosphodiesterase: 129816519, 129831704, 129868531; cAMP and cAMP-inhibited cGMP 3',5'-cyclic phosphodiesterase 10: 129812678, 129828537; cGMP-inhibited 3',5'-cyclic phosphodiesterase A: 129838915, 129861974, 129865390.
Guanine <=> GMP. GMP + Diphosphate <=> Guanine + 5-Phospho-alpha-D-ribose 1-diphosphate (R01229, EC 2.4.2.8). Catalysed by hypoxanthine phosphoribosyltransferase: hprt1 (129827546), 129862215, 129866947.
Xanthine <=> Xanthosine 5'-phosphate. Xanthosine 5'-phosphate + Diphosphate <=> Xanthine + 5-Phospho-alpha-D-ribose 1-diphosphate (R02142, EC 2.4.2.8). Catalysed by hypoxanthine phosphoribosyltransferase: hprt1, 129862215, 129866947.
Xanthosine 5'-phosphate <=> Xanthosine. Xanthosine 5'-phosphate + H2O <=> Xanthosine + Orthophosphate (R02719, EC 3.1.3.5). Catalysed by 5'-nucleotidase: 129812092, 129812753, nt5c1aa, nt5c2l1, 129825449, 129825453, 129826695, 129835794, nt5c2a, 129837245, 129839394, 129861793, 129864041; 5'-nucleotidase: 129811414, 129817595, nt5e.
Xanthosine <=> Xanthine. Xanthosine + Orthophosphate <=> Xanthine + alpha-D-Ribose 1-phosphate (R02297, EC 2.4.2.1). Catalysed by purine-nucleoside phosphorylase: 129813599, 129815346, 129834501, 129835383, 129845231, pnp4b, 129862495, 129865523, 129867082.
1,7-Dimethylxanthine <=> 5-Acetylamino-6-formylamino-3-methyluracil (R07940, EC 2.3.1.5). Catalysed by arylamine N-acetyltransferase: 129854458.
1,7-Dimethylxanthine <=> 1,7-Dimethyluric acid. 1,7-Dimethylxanthine + Oxygen + H2O <=> 1,7-Dimethyluric acid + Hydrogen peroxide (R07977, EC 1.17.3.2). Catalysed by xanthine dehydrogenase/oxidase: xdh.
dGTP <=> dGMP. dGTP + H2O <=> dGMP + Diphosphate (R01855, EC 3.6.1.-). Catalysed by XTP/dITP diphosphohydrolase: itpa (129855344).
Deoxyguanosine <=> dGMP. ATP + Deoxyguanosine <=> ADP + dGMP (R01967, EC 2.7.1.113). Catalysed by deoxycitidine/deoxyadenosine/deoxyguanosine kinase: 129818153, zgc:110540 (129867933); deoxyguanosine kinase: dguok (129826378).
Deoxyguanosine <=> dGMP. dGMP + H2O <=> Deoxyguanosine + Orthophosphate (R01968, EC 3.1.3.5, 3.1.3.89). Catalysed by 5'-nucleotidase: 129812092, 129812753, nt5c1aa, nt5c2l1, 129825449, 129825453, 129826695, 129835794, nt5c2a, 129837245, 129839394, 129861793, 129864041; 5'-deoxynucleotidase: hddc2 (129825055); 5'-nucleotidase: 129811414, 129817595, nt5e.
Deoxyguanosine <=> Guanine. Deoxyguanosine + Orthophosphate <=> Guanine + 2-Deoxy-D-ribose 1-phosphate (R01969, EC 2.4.2.1). Catalysed by purine-nucleoside phosphorylase: 129813599, 129815346, 129834501, 129835383, 129845231, pnp4b, 129862495, 129865523, 129867082.
Dihydrofolate <=> Folate. Dihydrofolate + NAD+ <=> Folate + NADH + H+ (R02235, EC 1.5.1.3). Catalysed by dihydrofolate reductase: 129866856.
Folate <=> Tetrahydrofolate. Tetrahydrofolate + 2 NAD+ <=> Folate + 2 NADH + 2 H+ (R00937, EC 1.5.1.3). Catalysed by dihydrofolate reductase: 129866856.
Tetrahydrofolate <=> 10-Formyltetrahydrofolate. 10-Formyltetrahydrofolate + NADP+ + H2O <=> Tetrahydrofolate + CO2 + NADPH + H+ (R00941, EC 1.5.1.6). Catalysed by formyltetrahydrofolate dehydrogenase: 129815650, aldh1l2 (129838250), 129865247.
5,10-Methylenetetrahydrofolate <=> 5-Methyltetrahydrofolate. 5-Methyltetrahydrofolate + NADP+ <=> 5,10-Methylenetetrahydrofolate + NADPH + H+ (R01224, EC 1.5.1.53). Catalysed by methylenetetrahydrofolate reductase (NADPH): 129824390, 129830041.
Tetrahydrofolate <=> Folinic acid. Folinic acid + L-Glutamate <=> Tetrahydrofolate + N-Formyl-L-glutamate (R03189, EC 2.1.2.5). Catalysed by glutamate formiminotransferase / formiminotetrahydrofolate cyclodeaminase: 129840255, 129859565.
Folinic acid <=> 5,10-Methenyltetrahydrofolate. ATP + Folinic acid + H+ <=> ADP + Orthophosphate + 5,10-Methenyltetrahydrofolate (R02301, EC 6.3.3.2). Catalysed by 5-formyltetrahydrofolate cyclo-ligase: mthfs (129845733), 129845734.
5,10-Methenyltetrahydrofolate <=> 5-Formiminotetrahydrofolate. 5-Formiminotetrahydrofolate + H+ <=> 5,10-Methenyltetrahydrofolate + Ammonia (R02302, EC 4.3.1.4). Catalysed by glutamate formiminotransferase / formiminotetrahydrofolate cyclodeaminase: 129840255, 129859565.
Tetrahydrofolate <=> 10-Formyltetrahydrofolate. L-Methionyl-tRNA + 10-Formyltetrahydrofolate <=> Tetrahydrofolate + N-Formylmethionyl-tRNA (R03940, EC 2.1.2.9). Catalysed by methionyl-tRNA formyltransferase: 129834750.
Tetrahydrofolate <=> 5,10-Methenyltetrahydrofolate. 5'-Phosphoribosylglycinamide + 5,10-Methenyltetrahydrofolate + H2O <=> 5'-Phosphoribosyl-N-formylglycinamide + Tetrahydrofolate (R04326, EC 2.1.2.2). Catalysed by phosphoribosylamine--glycine ligase / phosphoribosylglycinamide formyltransferase / phosphoribosylformylglycinamidine cyclo-ligase: gart.
Folate <=> Tetrahydrofolate. Tetrahydrofolate + 2 NADP+ <=> Folate + 2 NADPH + 2 H+ (R00940, EC 1.5.1.3). Catalysed by dihydrofolate reductase: 129866856.
Dihydrofolate <=> Folate. Dihydrofolate + NADP+ <=> Folate + NADPH + H+ (R02236, EC 1.5.1.3). Catalysed by dihydrofolate reductase: 129866856.
L-Methionine <=> 4-Methylthio-2-oxobutanoic acid. L-Methionine + H2O + Oxygen <=> 4-Methylthio-2-oxobutanoic acid + Ammonia + Hydrogen peroxide (R00648, EC 1.4.3.2). Catalysed by L-amino-acid oxidase: 129821697, 129831596, 129862735.
Methanethiol <=> Hydrogen sulfide. Methanethiol + Oxygen + H2O <=> Hydrogen sulfide + Formaldehyde + Hydrogen peroxide (R01851, EC 1.8.3.4). Catalysed by methanethiol oxidase: selenbp1 (129856942).
Thiosulfate <=> Sulfite. Thiosulfate + Cyanide ion <=> Sulfite + Thiocyanate (R01931, EC 2.8.1.1). Catalysed by thiosulfate/3-mercaptopyruvate sulfurtransferase: 129822537, 129822547, 129839966.
ADP <=> AMP. ADP + H2O <=> AMP + Orthophosphate (R00122, EC 3.6.1.5). Catalysed by apyrase: entpd8, 129837586, 129844203, 129857588, entpd1.
AMP <=> Adenosine. ATP + Adenosine <=> ADP + AMP (R00185, EC 2.7.1.20). Catalysed by adenosine kinase: 129836043, 129861164.
Adenosine <=> Adenine. Adenosine + Orthophosphate <=> Adenine + alpha-D-Ribose 1-phosphate (R01561, EC 2.4.2.1). Catalysed by purine-nucleoside phosphorylase: 129813599, 129815346, 129834501, 129835383, 129845231, pnp4b, 129862495, 129865523, 129867082; purine-nucleoside/S-methyl-5'-thioadenosine phosphorylase / adenosine deaminase: lacc1.
AMP <=> Adenine. AMP + Diphosphate <=> Adenine + 5-Phospho-alpha-D-ribose 1-diphosphate (R00190, EC 2.4.2.7). Catalysed by adenine phosphoribosyltransferase: 129834387.
P1,P4-Bis(5'-adenosyl)tetraphosphate <=> ATP. P1,P4-Bis(5'-adenosyl)tetraphosphate + H2O <=> ATP + AMP (R00184, EC 3.6.1.17). Catalysed by bis(5'-nucleosidyl)-tetraphosphatase: nudt2 (129815216).
ATP <=> AMP. ATP + H2O <=> AMP + Diphosphate (R00087, EC 3.6.1.9). Catalysed by ectonucleotide pyrophosphatase/phosphodiesterase family member 1/3: enpp1, 129819777, 129824824.
ATP <=> 3',5'-Cyclic AMP. ATP <=> 3',5'-Cyclic AMP + Diphosphate (R00089, EC 4.6.1.1). Catalysed by adenylate cyclase 1: 129813986, 129823634, adcy1a; adenylate cyclase 2: 129820106, 129830925; adenylate cyclase 3: 129825202, 129837333, 129857805; adenylate cyclase 5: 129816599, 129821110; adenylate cyclase 6: 129829634, adcy6a, 129860518, 129861167; adenylate cyclase 7: 129834661, 129854461; adenylate cyclase 8: si:ch211-132f19.7, adcy8; adenylate cyclase 9: adcy9a; adenylate cyclase 10: 129840391.
3',5'-Cyclic AMP <=> AMP. 3',5'-Cyclic AMP + H2O <=> AMP (R00191, EC 3.1.4.17, 3.1.4.53). Catalysed by cAMP-specific phosphodiesterase 4: pde4ba (129810755), 129810942, 129814311, 129814410, 129818988, 129823734, 129823860, 129826069, 129830841, 129833133, 129839134, 129853246, 129855515, 129867368; cGMP-inhibited 3',5'-cyclic phosphodiesterase B: 129834597, 129854404; dual 3',5'-cyclic-AMP and -GMP phosphodiesterase 11: 129821243, 129837598, 129837673; calcium/calmodulin-dependent 3',5'-cyclic nucleotide phosphodiesterase: 129815734, 129816545, 129820891, pde1ca, 129824574, 129851520; cGMP-dependent 3',5'-cyclic phosphodiesterase: 129816519, 129831704, 129868531; high affinity cAMP-specific 3',5'-cyclic phosphodiesterase 7: 129814141, 129823131, 129823996, 129859124; high affinity cAMP-specific and IBMX-insensitive 3',5'-cyclic phosphodiesterase 8: 129818298, 129849219, 129863810; cAMP and cAMP-inhibited cGMP 3',5'-cyclic phosphodiesterase 10: 129812678, 129828537; cGMP-inhibited 3',5'-cyclic phosphodiesterase A: 129838915, 129861974, 129865390.
dATP <=> dADP. dATP + Pyruvate <=> dADP + Phosphoenolpyruvate (R01138, EC 2.7.1.40). Catalysed by pyruvate kinase: 129834435, 129841913, 129852717, 129861906.
dADP <=> dAMP. ATP + dAMP <=> ADP + dADP (R01547, EC 2.7.4.3). Catalysed by adenylate kinase: ak4, ak7b, ak7a, 129818470, 129819679, ak5, 129831301, ak8, 129855520, 129864118; adenylate kinase: ak6; adenylate/nucleoside-diphosphate kinase: ak9.
dAMP <=> Deoxyadenosine. dAMP + H2O <=> Deoxyadenosine + Orthophosphate (R02088, EC 3.1.3.5, 3.1.3.89). Catalysed by 5'-nucleotidase: 129812092, 129812753, nt5c1aa, nt5c2l1, 129825449, 129825453, 129826695, 129835794, nt5c2a, 129837245, 129839394, 129861793, 129864041; 5'-deoxynucleotidase: hddc2; 5'-nucleotidase: 129811414, 129817595, nt5e.
Deoxyadenosine <=> Deoxyinosine. Deoxyadenosine + H2O <=> Deoxyinosine + Ammonia (R02556, EC 3.5.4.4). Catalysed by adenosine deaminase: 129829750; adenosine deaminase CECR1: 129862393, ada2b.
Deoxyadenosine <=> Adenine. Deoxyadenosine + Orthophosphate <=> Adenine + 2-Deoxy-D-ribose 1-phosphate (R02557, EC 2.4.2.1). Catalysed by purine-nucleoside phosphorylase: 129813599, 129815346, 129834501, 129835383, 129845231, pnp4b, 129862495, 129865523, 129867082.
dAMP <=> Deoxyadenosine. ATP + Deoxyadenosine <=> ADP + dAMP (R02089, EC 2.7.1.76). Catalysed by deoxycitidine/deoxyadenosine/deoxyguanosine kinase: 129818153, zgc:110540.
Sulfite <=> Sulfate. Sulfite + Oxygen + H2O <=> Sulfate + Hydrogen peroxide (R00533, EC 1.8.3.1). Catalysed by sulfite oxidase: suox (129815411).
Hydrogen sulfide <=> S-Sulfanylglutathione. Hydrogen sulfide + Glutathione + Quinone <=> S-Sulfanylglutathione + Hydroquinone (R11929, EC 1.8.5.8). Catalysed by eukaryotic sulfide quinone oxidoreductase: 129854917, 129861930.
S-Sulfanylglutathione <=> Sulfite. S-Sulfanylglutathione + Oxygen + H2O <=> Glutathione + Sulfite (R08678, EC 1.13.11.18). Catalysed by sulfur dioxygenase: 129837672, 129857412.
Cob(I)yrinate a,c diamide <=> Adenosyl cobyrinate a,c diamide. Cob(I)yrinate a,c diamide + ATP <=> Adenosyl cobyrinate a,c diamide + Triphosphate (R05220, EC 2.5.1.17). Catalysed by cob(I)alamin adenosyltransferase: mmab.
1-(5'-Phosphoribosyl)-5-amino-4-imidazolecarboxamide <=> 5-Amino-4-imidazolecarboxyamide. 1-(5'-Phosphoribosyl)-5-amino-4-imidazolecarboxamide + Diphosphate <=> 5-Amino-4-imidazolecarboxyamide + 5-Phospho-alpha-D-ribose 1-diphosphate (R04378, EC 2.4.2.7). Catalysed by adenine phosphoribosyltransferase: 129834387.
Hypoxanthine <=> Deoxyinosine. Deoxyinosine + Orthophosphate <=> Hypoxanthine + 2-Deoxy-D-ribose 1-phosphate (R02748, EC 2.4.2.1). Catalysed by purine-nucleoside phosphorylase: 129813599, 129815346, 129834501, 129835383, 129845231, pnp4b, 129862495, 129865523, 129867082.
IMP <=> Hypoxanthine. IMP + Diphosphate <=> Hypoxanthine + 5-Phospho-alpha-D-ribose 1-diphosphate (R01132, EC 2.4.2.8). Catalysed by hypoxanthine phosphoribosyltransferase: hprt1, 129862215, 129866947.
IMP <=> GMP. IMP + Ammonia + NADP+ <=> GMP + NADPH + H+ (R01134, EC 1.7.1.7). Catalysed by GMP reductase: gmpr (129819931), 129835214, 129847069, 129865493.
Dimethylallyl diphosphate <=> tRNA containing 6-isopentenyladenosine. Dimethylallyl diphosphate + tRNA adenine <=> Diphosphate + tRNA containing 6-isopentenyladenosine (R01122, EC 2.5.1.75). Catalysed by tRNA dimethylallyltransferase: 129842940.
3-Methyl-2-oxobutanoic acid <=> [Dihydrolipoyllysine-residue (2-methylpropanoyl)transferase] S-(2-methylpropanoyl)dihydrolipoyllysine. 3-Methyl-2-oxobutanoic acid + Enzyme N6-(lipoyl)lysine <=> [Dihydrolipoyllysine-residue (2-methylpropanoyl)transferase] S-(2-methylpropanoyl)dihydrolipoyllysine + CO2 (R01701, EC 1.2.4.4). Catalysed by 2-oxoisovalerate dehydrogenase E1 component subunit alpha: bckdha; 2-oxoisovalerate dehydrogenase E1 component subunit beta: 129837240, 129857783.
2-Oxobutanoate <=> 2-(alpha-Hydroxypropyl)thiamine diphosphate. 2-Oxobutanoate + Thiamin diphosphate <=> 2-(alpha-Hydroxypropyl)thiamine diphosphate + CO2 (R10996, EC 1.2.4.4). Catalysed by 2-oxoisovalerate dehydrogenase E1 component subunit alpha: bckdha; 2-oxoisovalerate dehydrogenase E1 component subunit beta: 129837240, 129857783.
2-(alpha-Hydroxypropyl)thiamine diphosphate <=> Enzyme N6-(S-propyldihydrolipoyl)lysine. 2-(alpha-Hydroxypropyl)thiamine diphosphate + Enzyme N6-(lipoyl)lysine <=> Enzyme N6-(S-propyldihydrolipoyl)lysine + Thiamin diphosphate (R10997, EC 1.2.4.4). Catalysed by 2-oxoisovalerate dehydrogenase E1 component subunit alpha: bckdha; 2-oxoisovalerate dehydrogenase E1 component subunit beta: 129837240, 129857783.
(S)-3-Methyl-2-oxopentanoic acid <=> [Dihydrolipoyllysine-residue (2-methylpropanoyl)transferase] S-(2-methylbutanoyl)dihydrolipoyllysine. (S)-3-Methyl-2-oxopentanoic acid + Enzyme N6-(lipoyl)lysine <=> [Dihydrolipoyllysine-residue (2-methylpropanoyl)transferase] S-(2-methylbutanoyl)dihydrolipoyllysine + CO2 (R04225, EC 1.2.4.4). Catalysed by 2-oxoisovalerate dehydrogenase E1 component subunit alpha: bckdha; 2-oxoisovalerate dehydrogenase E1 component subunit beta: 129837240, 129857783.
(S)-2-Methylbutanoyl-CoA <=> [Dihydrolipoyllysine-residue (2-methylpropanoyl)transferase] S-(2-methylbutanoyl)dihydrolipoyllysine. (S)-2-Methylbutanoyl-CoA + Enzyme N6-(dihydrolipoyl)lysine <=> CoA + [Dihydrolipoyllysine-residue (2-methylpropanoyl)transferase] S-(2-methylbutanoyl)dihydrolipoyllysine (R03174, EC 2.3.1.168). Catalysed by 2-oxoisovalerate dehydrogenase E2 component (dihydrolipoyl transacylase): 129810981, dbt.
alpha-D-Glucose <=> D-Fructose (R00878, EC 5.3.1.5). Catalysed by xylose isomerase: 129857382.
D-Fructose <=> D-Fructose 6-phosphate. ATP + D-Fructose <=> ADP + D-Fructose 6-phosphate (R00760, EC 2.7.1.1). Catalysed by hexokinase: 129818234, 129826536, 129828673, 129837207, 129839303, 129853478, hk1, hkdc1.
D-Fructose <=> D-Fructose 1-phosphate. ATP + D-Fructose <=> ADP + D-Fructose 1-phosphate (R00866, EC 2.7.1.3). Catalysed by ketohexokinase: khk (129811384).
D-Fructose 1-phosphate <=> Glycerone phosphate. D-Fructose 1-phosphate <=> Glycerone phosphate + D-Glyceraldehyde (R02568, EC 4.1.2.13). Catalysed by fructose-bisphosphate aldolase, class I: 129822203, 129827790, 129831998, 129854245, 129855704, 129857932, 129860392, aldocb, 129868209.
alpha-D-Glucose <=> beta-D-Glucose (R01602, EC 5.1.3.3). Catalysed by aldose 1-epimerase: galm.
beta-D-Glucose <=> beta-D-Glucose 6-phosphate. ATP + beta-D-Glucose <=> ADP + beta-D-Glucose 6-phosphate (R01600, EC 2.7.1.1, 2.7.1.2). Catalysed by hexokinase: 129818234, 129826536, 129828673, 129837207, 129839303, 129853478, hk1, hkdc1; glucokinase: 129826740, gck.
beta-D-Glucose <=> beta-D-Glucose 6-phosphate. beta-D-Glucose + ADP <=> beta-D-Glucose 6-phosphate + AMP (R09086, EC 2.7.1.147). Catalysed by ADP-dependent glucokinase: 129811506, 129812586, adpgk.
alpha-D-Glucose <=> Dextrin. Dextrin + H2O <=> D-Glucose + Dextrin (R01791, EC 3.2.1.3). Catalysed by maltase-glucoamylase: si (129831693).
alpha-D-Glucose 6-phosphate <=> alpha-D-Glucose. alpha-D-Glucose 6-phosphate + H2O <=> alpha-D-Glucose + Orthophosphate (R01788, EC 3.1.3.9). Catalysed by glucose-6-phosphatase: 129821295, 129827780, g6pc3 (129828857), 129829210, g6pc1a.1 (129829212), 129833158, 129841000.
(Man)1 (Ser/Thr)1 <=> (GlcNAc)1 (Man)1 (Ser/Thr)1. UDP-N-acetyl-D-glucosamine + G13027 <=> UDP + G13026 (R07619, EC 2.4.1.-). Catalysed by beta-1,2-N-acetylglucosaminyltransferase: 129855544.
(GlcNAc)1 (Man)1 (Ser/Thr)1 <=> (GlcNAc)2 (Man)1 (Ser/Thr)1. UDP-N-acetyl-D-glucosamine + G13026 <=> UDP + G13028 (R07621, EC 2.4.1.-). Catalysed by mannosyl alpha-1,6-glycoprotein beta-1,6-N-acetyl-glucosaminyltransferase, isozyme B: 129825732, 129835121, 129839993.
CTP <=> CMP. CTP + H2O <=> CMP + Diphosphate (R00515, EC 3.6.1.9, 3.6.1.-). Catalysed by ectonucleotide pyrophosphatase/phosphodiesterase family member 1/3: enpp1, 129819777, 129824824; putative bifunctional nucleoside triphosphate pyrophosphatase / methyltransferase: asmtl (129821465).
CMP <=> Cytidine. CMP + H2O <=> Cytidine + Orthophosphate (R00511, EC 3.1.3.5, 3.1.3.91). Catalysed by 5'-nucleotidase: 129812092, 129812753, nt5c1aa, nt5c2l1, 129825449, 129825453, 129826695, 129835794, nt5c2a, 129837245, 129839394, 129861793, 129864041; 5'-nucleotidase: 129811414, 129817595, nt5e; 7-methylguanosine nucleotidase: 129829537, 129832988, 129837851, 129855418, 129857683.
Cytidine <=> Uridine. Cytidine + H2O <=> Uridine + Ammonia (R01878, EC 3.5.4.5). Catalysed by cytidine deaminase: 129814856, 129829806, 129851482, zgc:103586 (129864837).
Malonate <=> Malonyl-CoA. ATP + Malonate + CoA <=> AMP + Diphosphate + Malonyl-CoA (R12300, EC 6.2.1.76, 6.2.1.-). Catalysed by malonyl-CoA/methylmalonyl-CoA synthetase: 129834381.
Uracil <=> Pseudouridine 5'-phosphate. Uracil + D-Ribose 5-phosphate <=> Pseudouridine 5'-phosphate + H2O (R01055, EC 4.2.1.70). Catalysed by pseudouridylate synthase / pseudouridine kinase: zgc:136858 (129862022).
CMP <=> Cytidine. ATP + Cytidine <=> ADP + CMP (R00513, EC 2.7.1.48). Catalysed by uridine kinase: 129810789, uck2b (129813595), si:ch211-243j20.2 (129825148), 129829875, uckl1b (129861474), uck1 (129863611).
CMP <=> Cytidine. UTP + Cytidine <=> UDP + CMP (R00516). Catalysed by uridine kinase: 129810789, uck2b, si:ch211-243j20.2, 129829875, uckl1b, uck1.
CMP <=> Cytidine. GTP + Cytidine <=> GDP + CMP (R00517, EC 2.7.1.48). Catalysed by uridine kinase: 129810789, uck2b, si:ch211-243j20.2, 129829875, uckl1b, uck1.
CMP <=> Cytidine. dATP + Cytidine <=> dADP + CMP (R01548). Catalysed by uridine kinase: 129810789, uck2b, si:ch211-243j20.2, 129829875, uckl1b, uck1.
CMP <=> Cytidine. dGTP + Cytidine <=> dGDP + CMP (R02091). Catalysed by uridine kinase: 129810789, uck2b, si:ch211-243j20.2, 129829875, uckl1b, uck1.
CMP <=> Cytidine. dCTP + Cytidine <=> dCDP + CMP (R02371). Catalysed by uridine kinase: 129810789, uck2b, si:ch211-243j20.2, 129829875, uckl1b, uck1.
CMP <=> Cytidine. dUTP + Cytidine <=> dUDP + CMP (R02372). Catalysed by uridine kinase: 129810789, uck2b, si:ch211-243j20.2, 129829875, uckl1b, uck1.
CTP <=> CDP. CTP + H2O <=> CDP + Orthophosphate (R00569, EC 3.6.1.5). Catalysed by apyrase: entpd8, 129837586, 129844203, 129857588, entpd1.
CDP <=> CMP. ATP + CMP <=> ADP + CDP (R00512, EC 2.7.4.14). Catalysed by UMP-CMP kinase: cmpk1, 129823785; UMP-CMP kinase 2, mitochondrial: cmpk2.
CDP <=> CMP. CDP + H2O <=> CMP + Orthophosphate (R00514, EC 3.6.1.5). Catalysed by apyrase: entpd8, 129837586, 129844203, 129857588, entpd1.
dCTP <=> dCMP. dCTP + H2O <=> dCMP + Diphosphate (R01668, EC 3.6.1.12). Catalysed by dCTP diphosphatase: 129841512, 129841552.
UTP <=> UDP. UTP + H2O <=> UDP + Orthophosphate (R00159, EC 3.6.1.5). Catalysed by apyrase: entpd8, 129837586, 129844203, 129857588, entpd1.
dUDP <=> dUMP. ATP + dUMP <=> ADP + dUDP (R02098, EC 2.7.4.9). Catalysed by dTMP kinase: dtymk.
dUMP <=> dCMP. dCMP + H2O <=> dUMP + Ammonia (R01663, EC 3.5.4.12). Catalysed by dCMP deaminase: 129841012, 129841123.
L-Lysine + Biotin <=> Biocytin. Biocytin + H2O <=> Biotin + L-Lysine (R01077, EC 3.5.1.12). Catalysed by biotinidase: 129819908, 129830746.
D-Proline <=> 1-Pyrroline-2-carboxylate. D-Proline + Oxygen <=> 1-Pyrroline-2-carboxylate + Hydrogen peroxide (R02894, EC 1.4.3.3). Catalysed by D-amino-acid oxidase: 129826409.
Cadaverine <=> 5-Aminopentanal. Cadaverine + H2O + Oxygen <=> 5-Aminopentanal + Ammonia + Hydrogen peroxide (R06740, EC 1.4.3.21). Catalysed by primary-amine oxidase: 129827775, 129833149.
(S)-2,3,4,5-Tetrahydropyridine-2-carboxylate <=> L-Pipecolate. L-Pipecolate + Oxygen <=> (S)-2,3,4,5-Tetrahydropyridine-2-carboxylate + Hydrogen peroxide (R02204, EC 1.5.3.7). Catalysed by sarcosine oxidase / L-pipecolate oxidase: pipox.
D-Serine <=> Pyruvate. D-Serine <=> Pyruvate + Ammonia (R00221, EC 4.3.1.18). Catalysed by D-serine ammonia-lyase: zgc:162816 (129842293).
L-Serine <=> Dehydroalanine. L-Serine <=> Dehydroalanine + H2O (R00590, EC 4.3.1.17). Catalysed by L-serine/L-threonine ammonia-lyase: sdsl, 129825821, 129852781.
L-Serine <=> L-Cysteine. L-Serine + Hydrogen sulfide <=> L-Cysteine + H2O (R00891, EC 4.2.1.22). Catalysed by cystathionine beta-synthase: 129816789, 129820774, cbsa.
L-Serine <=> 5,10-Methylenetetrahydromethanopterin. L-Serine + 5,6,7,8-Tetrahydromethanopterin <=> 5,10-Methylenetetrahydromethanopterin + Glycine + H2O (R09099, EC 2.1.2.1). Catalysed by glycine hydroxymethyltransferase: 129844835, shmt2.
UDP-N-acetyl-alpha-D-glucosamine <=> Chitin. UDP-N-acetyl-alpha-D-glucosamine + Chitin <=> UDP + Chitin (R02335, EC 2.4.1.16). Catalysed by chitin synthase: 129828685, 129860256.
Chitin <=> N-Acetyl-D-glucosamine. Chitin + H2O <=> N-Acetyl-D-glucosamine + Chitin (R01206, EC 3.2.1.14). Catalysed by chitinase: 129815972, chia.1 (129816013), 129830017, 129834508, 129834517, 129834528, 129835075, 129835274, 129843418, 129860688, 129860805.
N-Acetyl-D-glucosamine <=> N-Acetyl-D-mannosamine (R01207, EC 5.1.3.8). Catalysed by N-acylglucosamine 2-epimerase: renbp (129860473).
Chitin <=> Chitobiose. Chitin + H2O <=> Chitobiose + Chitin (R02334, EC 3.2.1.14). Catalysed by chitinase: 129815972, chia.1, 129830017, 129834508, 129834517, 129834528, 129835075, 129835274, 129843418, 129860688, 129860805.
Chitobiose <=> N-Acetyl-D-glucosamine. Chitobiose + H2O <=> 2 N-Acetyl-D-glucosamine (R00022, EC 3.2.1.52). Catalysed by hexosaminidase: 129818141, hexa, 129863712.
Uroporphyrinogen I <=> Coproporphyrinogen I. Uroporphyrinogen I <=> Coproporphyrinogen I + 4 CO2 (R04972, EC 4.1.1.37). Catalysed by uroporphyrinogen decarboxylase: 129814093, 129824044.
Heme <=> Biliverdin. Heme + 3 [Reduced NADPH---hemoprotein reductase] + 3 Oxygen <=> Biliverdin + CO + Fe2+ + 3 [Oxidized NADPH---hemoprotein reductase] + 3 H2O (R00311, EC 1.14.14.18). Catalysed by heme oxygenase 1: 129826017, 129833310, 129842655, 129842819; heme oxygenase 2: hmox2b (129833859), 129833864, 129851311, 129851577.
Heme <=> Cytochrome c. Cytochrome c <=> Apocytochrome c + Heme (R02480, EC 4.4.1.17). Catalysed by cytochrome c heme-lyase: 129822902, 129823926.
Heme <=> Heme O. Heme + H2O + trans,trans-Farnesyl diphosphate <=> Heme O + Diphosphate (R07411, EC 2.5.1.141). Catalysed by heme o synthase: cox10 (129828872).
Heme O <=> Heme A. Heme O + H2O + 2 Acceptor <=> Heme A + 2 Reduced acceptor (R07412, EC 1.17.99.9). Catalysed by heme a synthase: cox15 (129853649).
L-Proline <=> Hydroxyproline. L-Proline + 2-Oxoglutarate + Oxygen <=> Hydroxyproline + Succinate + CO2 (R01252, EC 1.14.11.2). Catalysed by prolyl 4-hydroxylase: 129820993, p4ha3 (129822581), 129829168, 129832015, 129833808, 129836411, 129857927, 129868206.
Hydroxyproline <=> L-1-Pyrroline-3-hydroxy-5-carboxylate. Hydroxyproline + NAD+ <=> L-1-Pyrroline-3-hydroxy-5-carboxylate + NADH + H+ (R03291, EC 1.5.1.2). Catalysed by pyrroline-5-carboxylate reductase: pycr1a, 129844337, 129844341, pycr3.
Hydroxyproline <=> L-1-Pyrroline-3-hydroxy-5-carboxylate. Hydroxyproline + NADP+ <=> L-1-Pyrroline-3-hydroxy-5-carboxylate + NADPH + H+ (R03293, EC 1.5.1.2). Catalysed by pyrroline-5-carboxylate reductase: pycr1a, 129844337, 129844341, pycr3.
